Pathway: Ribosome - Psychrobacter sp. SC65A.3
KEGG pathway psye03010
Organism: Psychrobacter sp. SC65A.3 (Prokaryotes > Bacteria > other Gammaproteobacteria > Psychrobacter)
Derived from the reference map by orthology, which does not show that the pathway is active here.
Only part of this genome's gene assignments is listed here.
Class: Genetic Information Processing > Translation

Genes
* rplK (SC65A3_00334): large subunit ribosomal protein L11 [K02867]
* rplN (SC65A3_02046): large subunit ribosomal protein L14 [K02874]
* rplP (SC65A3_02049): large subunit ribosomal protein L16 [K02878]
* rpmB (SC65A3_00536): large subunit ribosomal protein L28 [K02902]
* rpmG (SC65A3_00535): large subunit ribosomal protein L33 [K02913]
* rpmJ (SC65A3_02035): large subunit ribosomal protein L36 [K02919]
* rpsL (SC65A3_00327): small subunit ribosomal protein S12 [K02950]
* rpsN (SC65A3_02043): small subunit ribosomal protein S14 [K02954]
* rpsS (SC65A3_02052): small subunit ribosomal protein S19 [K02965]
* rpsG (SC65A3_00328): small subunit ribosomal protein S7 [K02992]
